Organism: Bos taurus
Category: Metabolic

Summary:
A triglyceride (TG, triacylglycerol, TAG, or triacylglyceride) is an ester derived from glycerol and three fatty acids. Triglycerides are the main constituents of body fat in humans and other animals, as well as vegetable fat. They are also present in the blood to enable the bidirectional transference of adipose fat and blood glucose from the liver, and are a major component of human skin oils (Wikipedia). De novo biosynthesis of triglycerides is also known as the phosphatidic acid pathway, and it is mainly associated with the liver and adipose tissue. All membrane-localized enzymes are coloured dark green in the image. First, dihydroxyacetone phosphate (or glycerone phosphate) from glycolysis is used by the cytosolic enzyme glycerol-3-phosphate dehydrogenase [NAD(+)] to synthesize sn-glycerol 3-phosphate. Second, the mitochondrial outer membrane enzyme glycerol-3-phosphate acyltransferase esterifies an acyl-group to the sn-1 position of sn-glycerol 3-phosphate to form 1-acyl-sn-glycerol 3-phosphate (lysophosphatidic acid or LPA). The next three steps are localized to the endoplasmic reticulum membrane. The enzyme 1-acyl-sn-glycerol-3-phosphate acyltransferase converts LPA into phosphatidic acid (1,2-diacyl-sn-glycerol 3-phosphate) by esterifying an acyl-group to the sn-2 position of the glycerol backbone. Next, magnesium-dependent phosphatidate phosphatase catalyzes the conversion of phosphatidic acid into diacylglycerol. Last, the enzyme diacylglycerol O-acyltransferase synthesizes triacylglycerol from diacylglycerol and a fatty acyl-CoA.

Steps:
1. NADH + Dihydroxyacetone phosphate + Hydrogen Ion => NAD + Glycerol 3-phosphate; catalysed by Glycerol-3-phosphate dehydrogenase [NAD(+)], cytoplasmic (GPD1)
2. Tetradecanoyl-CoA + Glycerol 3-phosphate => Coenzyme A + LPA(14:0/0:0); catalysed by Dihydroxyacetone phosphate acyltransferase (GNPAT)
3. Transport: LPA(14:0/0:0) [Mitochondrial Outer Membrane] => LPA(14:0/0:0) [Endoplasmic Reticulum Membrane]
4. Clupanodonoyl-CoA + LPA(14:0/0:0) => Coenzyme A + PA(14:0/22:5(7Z,10Z,13Z,16Z,19Z)); catalysed by 1-acyl-sn-glycerol-3-phosphate acyltransferase alpha (AGPAT1)
5. Water + PA(14:0/22:5(7Z,10Z,13Z,16Z,19Z)) => DG(14:0/22:5(7Z,10Z,13Z,16Z,19Z)/0:0) + Phosphate; catalysed by Lipin 1 (LPIN1)
6. Tetracosanoyl-CoA + DG(14:0/22:5(7Z,10Z,13Z,16Z,19Z)/0:0) => TG(14:0/22:5(7Z,10Z,13Z,16Z,19Z)/24:0) + Coenzyme A; catalysed by Diacylglycerol O-acyltransferase 1 (DGAT1)

Linked pathways:
Glycolysis via Dihydroxyacetone phosphate

Proteins:
Glycerol-3-phosphate dehydrogenase [NAD(+)], cytoplasmic (GPD1, Q5EA88); Dihydroxyacetone phosphate acyltransferase (GNPAT, A4IF87); Lipin 1 (LPIN1, E1BPE8); Diacylglycerol O-acyltransferase 1 (DGAT1, Q8MK44); 1-acyl-sn-glycerol-3-phosphate acyltransferase alpha (AGPAT1, Q95JH2)

Metabolites:
Clupanodonoyl-CoA; Coenzyme A; DG(14:0/22:5(7Z,10Z,13Z,16Z,19Z)/0:0); Dihydroxyacetone phosphate; Glycerol 3-phosphate; Hydrogen Ion; LPA(14:0/0:0); NAD; NADH; PA(14:0/22:5(7Z,10Z,13Z,16Z,19Z)); Phosphate; TG(14:0/22:5(7Z,10Z,13Z,16Z,19Z)/24:0); Tetracosanoyl-CoA; Tetradecanoyl-CoA; Water

Pathway: De Novo Triacylglycerol Biosynthesis TG(14:0/22:5(7Z,10Z,13Z,16Z,19Z)/24:0) (SMP0073079, PW074095)